Parabacteroides_johnsonii (ChildrenGutMicrobialGEMs): genome-scale metabolic model of Parabacteroides johnsonii

The model has 1071 reactions, 1035 metabolites and 0 genes. Metabolites by compartment: cyrosol 967, extracellular 68.

Subsystems (reactions, genes):
- Reactions with no subsystem: 450, 0
- Exchange and demand reactions: 74, 0
- Purine metabolism: 48, 0
- Porphyrin and chlorophyll metabolism: 40, 0
- Pyrimidine metabolism: 35, 0
- Fatty acid biosynthesis: 26, 0
- Glycine, serine and threonine metabolism: 19, 0
- Lipopolysaccharide biosynthesis: 18, 0
- Phenylalanine, tyrosine and tryptophan biosynthesis: 17, 0
- Alanine, aspartate and glutamate metabolism: 16, 0
- Folate biosynthesis: 15, 0
- Glycolysis / Gluconeogenesis: 15, 0
- Arginine and proline metabolism: 15, 0
- Amino sugar and nucleotide sugar metabolism: 14, 0
- Histidine metabolism: 14, 0
- Pentose and glucuronate interconversions: 13, 0
- Terpenoid backbone biosynthesis: 13, 0
- Ubiquinone and other terpenoid-quinone biosynthesis: 13, 0
- Vitamin B6 metabolism: 12, 0
- Pentose phosphate pathway: 12, 0
- Cysteine and methionine metabolism: 11, 0
- Pantothenate and CoA biosynthesis: 11, 0
- Galactose metabolism: 10, 0
- Nicotinate and nicotinamide metabolism: 10, 0
- Riboflavin metabolism: 9, 0
- Valine, leucine and isoleucine biosynthesis: 9, 0
- One carbon pool by folate: 9, 0
- Lysine biosynthesis: 8, 0
- Fructose and mannose metabolism: 8, 0
- Pyruvate metabolism: 8, 0
- Streptomycin biosynthesis: 7, 0
- Citrate cycle (TCA cycle): 7, 0
- Glyoxylate and dicarboxylate metabolism: 7, 0
- Thiamine metabolism: 6, 0
- Peptidoglycan biosynthesis: 6, 0
- Glycerophospholipid metabolism: 5, 0
- Valine, leucine and isoleucine degradation: 5, 0
- Propanoate metabolism: 5, 0
- Starch and sucrose metabolism: 5, 0
- Nitrogen metabolism: 5, 0
- Glutathione metabolism: 4, 0
- Glycerolipid metabolism: 3, 0
- D-Glutamine and D-glutamate metabolism: 3, 0
- Methane metabolism: 3, 0
- Inositol phosphate metabolism: 3, 0
- Biotin metabolism: 3, 0
- Taurine and hypotaurine metabolism: 2, 0
- Lysine degradation: 2, 0
- D-Alanine metabolism: 2, 0
- beta-Alanine metabolism: 2, 0
- Phosphonate and phosphinate metabolism: 2, 0
- Carbon fixation in photosynthetic organisms: 2, 0
- Benzoate degradation: 1, 0
- Lipoic acid metabolism: 1, 0
- Aminobenzoate degradation: 1, 0
- Butanoate metabolism: 1, 0
- Carbon metabolism: 1, 0
- Butirosin and neomycin biosynthesis: 1, 0
- Phenylalanine metabolism: 1, 0
- Carbon fixation pathways in prokaryotes: 1, 0
- Tropane, piperidine and pyridine alkaloid biosynthesis: 1, 0
- Toluene degradation: 1, 0

Biomass reaction GramNegativeBiomass auto biomass: 0.211073 L-Threonine + 0.50987 Glycine + 40.1102 ATP + 0.00309647 CoA + 0.246697 L-Arginine + 35.5403 H2O + 0.00309647 NAD + 0.0180882 TTP + 0.127801 L-Methionine + 0.427934 L-Alanine + 0.00309647 ACP + 0.00309647 NADP + 0.00309647 Pyridoxal phosphate + 0.00309647 Mg + 0.00309647 Menaquinone 8 + 0.135407 GTP + 0.00309647 Riboflavin + 0.200831 L-Aspartate + 0.285438 L-Lysine + 0.219088 L-Glutamate + 0.010648 Dianteisoheptadecanoylphosphatidylglycerol + 0.00309647 Spermidine + 0.179456 L-Serine + 0.0841036 CTP + 0.184355 L-Proline + 0.0250106 Bactoprenyl diphosphate + 0.0250106 Peptidoglycan polymer (n subunits) + 0.0761465 L-Cysteine + 0.219088 L-Glutamine + 0.0180882 dATP + 0.00309647 GSH + 0.375389 L-Leucine + 0.00309647 Sulfate + 0.00309647 Tetrahydrofolate + 0.00309647 K+ + 0.00309647 S-Adenosyl-L-methionine + 0.00309647 2-Demethylmenaquinone 8 + Protein biosynthesis + 0.00309647 5-Methyltetrahydrofolate + 0.0908319 UTP + 0.00309647 10-Formyltetrahydrofolate + 0.120677 L-Tyrosine + DNA replication + 0.00309647 Co2+ + 0.200831 L-Asparagine + 0.010648 Isoheptadecanoylcardiolipin (B. subtilis) + 0.010648 Diisoheptadecanoylphosphatidylglycerol + 0.00309647 FAD + 0.00309647 Ubiquinone-8 + 0.010648 Anteisoheptadecanoylcardiolipin (B. subtilis) + 0.0472019 L-Tryptophan + 0.0139553 dCTP + 0.00309647 TPP + RNA transcription + 0.241799 L-Isoleucine + 0.154519 L-Phenylalanine + 0.010648 Dianteisoheptadecanoylphosphatidylethanolamine + 0.0139553 dGTP + 0.0792636 L-Histidine + 0.00309647 Fe2+ + 0.00309647 fe3 + 0.00309647 Cl- + 0.00309647 Mn2+ + 0.010648 Diisoheptadecanoylphosphatidylethanolamine + 0.010648 phosphatidylethanolamine dioctadecanoyl + 0.00309647 Zn2+ + 0.352233 L-Valine + 0.00309647 Cu2+ + 0.010648 Stearoylcardiolipin (B. subtilis) + 0.010648 Phosphatidylglycerol dioctadecanoyl + 0.00309647 Putrescine + 0.0250106 core oligosaccharide lipid A + 0.00309647 Siroheme + 0.00309647 Ca2+ + 0.00309647 Calomide + 0.00309647 Heme => 0.484605 PPi + 40 H+ + 40 ADP + 39.9969 Phosphate + 0.0250106 Peptidoglycan polymer (n-1 subunits) + 0.00309647 Dimethylbenzimidazole + 0.00309647 Cobinamide + 0.00309647 apo-ACP + Biomass